One subsystem of AGORA2 Streptococcus mutans TCI 400, a genome-scale metabolic model of Streptococcus mutans TCI 400, version 2.01: 5 reactions and 2 genes.

1. GD1b synthase
   CMP-N-acetyl-beta-neuraminate(2-) + ganglioside GM1 <=> CMP + GD1b + H+  (cytosol)
   Genes: K3Y_RS0102555

2. GD2 synthase
   N-Acetyl-D-galactosaminyl-1,4-beta-N-acetylneuraminyl-2,3-alpha-D- galactosyl-1,4-beta-D-glucosylceramide + CMP-N-acetyl-beta-neuraminate(2-) <=> CMP + GD2 + H+  (cytosol)
   Genes: K3Y_RS0102555

3. GQ1 synthase
   CMP-N-acetyl-beta-neuraminate(2-) + GT1a <=> CMP + GQ1 + H+  (cytosol)
   Genes: K3Y_RS0102555

4. GT1b synthase
   CMP-N-acetyl-beta-neuraminate(2-) + N-acetylneuraminosyl-D-galactosyl-N-acetyl-D-galactosaminyl-(N-acetylneuraminosyl)-D-galactosyl-D-glucosylceramide dianion <=> CMP + GT1b + H+  (cytosol)
   Genes: K3Y_RS0102555

5. Sialidase, Cytosol (Neu2)
   GT1b + H2O => N-acetylneuraminate + GD1b  (cytosol)
   Genes: K3Y_RS0104310
   MetaNetX MNXR85310

Genes: K3Y_RS0102555, K3Y_RS0104310

Subsystem: O-glycan degradation